# Degradation of flavonoids - Streptomyces sp. JH002
KEGG pathway strj00946
Organism: Streptomyces sp. JH002 (Prokaryotes > Bacteria > Actinomycetota > Streptomyces)
Projected from a reference pathway through KEGG orthologs, so not all of it need apply to this organism.
Class: Metabolism > Biosynthesis of other secondary metabolites

Reactions:
  Daidzin => Daidzein. Daidzin + H2O <=> Daidzein + beta-D-Glucose (R13051, EC 3.2.1.21). Catalysed by beta-glucosidase: H7827_05745, H7827_07145; beta-glucosidase: H7827_02270, H7827_08155.
  Genistin => Genistein. Genistin + H2O <=> Genistein + beta-D-Glucose (R13052, EC 3.2.1.21). Catalysed by beta-glucosidase: H7827_05745, H7827_07145; beta-glucosidase: H7827_02270, H7827_08155.
  Isoquercitrin => Quercetin. Isoquercitrin + H2O <=> Quercetin + beta-D-Glucose (R13065, EC 3.2.1.21). Catalysed by beta-glucosidase: H7827_05745, H7827_07145; beta-glucosidase: H7827_02270, H7827_08155.
  Naringenin 7-O-beta-D-glucoside => Naringenin. Naringenin 7-O-beta-D-glucoside + H2O <=> Naringenin + beta-D-Glucose (R13081, EC 3.2.1.21). Catalysed by beta-glucosidase: H7827_05745, H7827_07145; beta-glucosidase: H7827_02270, H7827_08155.
